One subsystem of AGORA2 Streptococcus agalactiae GB00865, a genome-scale metabolic model of Streptococcus agalactiae GB00865, version 2.01: 26 reactions and 21 genes.

reaction | equation | compartment | EC | gene rule | PMID
alcophosphamide:NAD+ oxidoreductase | Aldophosphamide + H+ + NADH <=> Alcophosphamide + NAD+ | cytosol | - | SAG0341_RS113630 or SAG0341_RS113635 or SAG0341_RS119705 or QOR44_RS07990 [WP_001200719.1] | -
2-carboxybenzaldehyde dehydrogenase | H2O + NAD+ + o-Formylbenzoic acid <=> 2 H+ + NADH + Phthalate | cytosol | - | WP_000542446.1 or SAG0341_RS119025 | -
cis-3-Chloro-2-propene-1-ol:NAD+ oxidoreductase | cis-3-Chloro-2-propene-1-ol + NAD+ <=> cis-3-Chloroallyl aldehyde + H+ + NADH | cytosol | - | SAG0341_RS113635 or SAG0341_RS113630 or SAG0341_RS119705 or QOR44_RS07990 [WP_001200719.1] | -
Cyromazine hydrolase | Cyclopropylmelamine + H2O + H+ <=> N-Cyclopropylammeline + Ammonium | cytosol | - | SAG0341_RS120240 | -
N-Cyclopropylammeline Hydrolase | N-Cyclopropylammeline + H2O + H+ <=> N-Cyclopropylammelide + Ammonium | cytosol | - | SAG0341_RS120240 | -
N-Cyclopropylammelide Hydrolase | N-Cyclopropylammelide + H2O + H+ <=> Cyanuric acid + Cyclopropylamine | cytosol | - | SAG0341_RS120240 | -
Dichloromethane chloride-lyase (chloride-hydrolysing) | Dichloromethane + H2O <=> 2 Hydrochloric Acid + formaldehyde | cytosol | - | SAG0341_RS113845 or WP_000149079.1 | -
formaldehyde:NAD+ oxidoreductase (mycothiol-formylating) | formaldehyde + Mycothiol + NAD+ <=> H+ + NADH + S-Formylmycothiol | cytosol | - | WP_000542446.1 or SAG0341_RS119025 | -
5-deoxy-5-fluorocytidine aminohydrolase | 5-Deoxy-5-fluorocytidine + H2O + H+ <=> 5-Deoxy-5-fluorouridine + Ammonium | cytosol | - | SAG0341_RS118705 | -
N-Formimino-L-aspartate hydroxylase | N-Formimino-L-aspartate <=> H2O + Imidazolone acetate | cytosol | - | SAG0341_RS116385 | -
5-fluorouridine monophosphate:diphosphate phospho-alpha-D-ribosyl-transferase | 5-Fluorouracil + H+ + 5-Phospho-alpha-D-ribose 1-diphosphate <=> 5-Fluorouridine monophosphate + Diphosphate | cytosol | - | SAG0341_RS113495 or WP_000220683.1 | -
2-Hydroxy-cyclohexan-1-one amidohydrolase | epsilon-Caprolactam + H2O <=> 6-Aminohexanoate | cytosol | - | SAG0341_RS116385 | -
Trichloroethanol:NAD+ Oxidoreductase | Chloral Hydrate + H+ + NADH => Trichloroethanol + H2O + NAD+ | cytosol | 1.1.1.1 | SAG0341_RS119705 or SAG0341_RS113630 or SAG0341_RS113635 or QOR44_RS07990 [WP_001200719.1] | -
4-Hydroxymethylsalicylaldehyde: NAD+ Oxidoreductase | 2-Hydroxy-4-hydroxymethyl-benzaldehyde + H2O + NAD+ <=> 4-Hydroxymethylsalicylate + 2 H+ + NADH | cytosol | - | SAG0341_RS119025 or WP_000542446.1 | -
1-Hydroxy-2-naphthaldehyde: NAD+ Oxidoreductase | 1-Hydroxy-2-naphthaldehyde + H2O + NAD+ <=> 1-Hydroxy-2-naphthoate + 2 H+ + NADH | cytosol | - | SAG0341_RS119025 or WP_000542446.1 | -
4-hydroxy-5-phenyltetrahydro-1,3-oxazin-2-one:NAD+ oxidoreductase | 4-Hydroxy-5-phenyltetrahydro-1,3-oxazin-2-one + NAD+ <=> 5-Phenyl-1,3-oxazinane-2,4-dione + H+ + NADH | cytosol | - | QOR44_RS07990 [WP_001200719.1] or SAG0341_RS119705 or SAG0341_RS113630 or SAG0341_RS113635 | -
ATP:5-methyldeoxycytidine-5-phosphate phosphotransferase | ATP + Deoxy-5-methylcytidylate <=> 5-Methyldeoxycytidine diphosphate + ADP | cytosol | - | pyrH [WP_000433491.1] | -
3-Methylsalicylaldehyde: NAD+ Oxidoreductase | H2O + 2-Hydroxy-3-methylbenzaldehyde + NAD+ <=> 3-Methylsalicylate + 2 H+ + NADH | cytosol | - | SAG0341_RS119025 or WP_000542446.1 | -
1-Naphthaldehyde: NAD+ Oxidoreductase | 1-Naphthaldehyde + H2O + NAD+ <=> alpha-Naphthoic acid + 2 H+ + NADH | cytosol | - | SAG0341_RS119025 or WP_000542446.1 | -
2-Naphthaldehyde: NAD+ Oxidoreductase | 2-Naphthaldehyde + H2O + NAD+ <=> beta-Naphthoic acid + 2 H+ + NADH | cytosol | - | SAG0341_RS119025 or WP_000542446.1 | -
2-phenyl-1,3-propanediol monocarbamate:NAD+ oxidoreductase | 2-Phenyl-1,3-propanediol monocarbamate + NAD+ <=> 3-Carbamoyl-2-phenylpropionaldehyde + H+ + NADH | cytosol | - | QOR44_RS07990 [WP_001200719.1] or SAG0341_RS119705 or SAG0341_RS113630 or SAG0341_RS113635 | -
ATP:streptomycin 6-phosphotransferase | ATP + Streptomycin <=> ADP + Streptomycin 6-phosphate | cytosol | - | SAG0341_RS115140 or WP_000909526.1 | -
Triacetolactone lactonohydrolase | H2O + Triacetate lactone <=> Triacetate | cytosol | - | SAG0341_RS113570 | -
trans-3-Chloro-2-propene-1-ol:NAD+ oxidoreductase | NAD+ + trans-3-Chloro-2-propene-1-ol <=> H+ + NADH + trans-3-Chloroallyl aldehyde | cytosol | - | SAG0341_RS113635 or SAG0341_RS113630 or SAG0341_RS119705 or QOR44_RS07990 [WP_001200719.1] | -
6-thioinosine 5-monophosphate:NAD+ oxidoreductase | 6-Thioinosine 5-monophosphate + H2O + NAD+ <=> 6-Thioxanthine 5-monophosphate + H+ + NADH | cytosol | - | guaB [WP_000073440.1] | -
ATP:viomycin O-phosphotransferase | ATP + Viomycin <=> ADP + H+ + O-Phosphoviomycin | cytosol | - | SAG0341_RS120920 or WP_000744293.1 or WP_000833757.1 | -

Subsystem: Xenobiotics metabolism